Metabolic pathways - Rickettsia slovaca D-CWPP (part 1 of 3)
KEGG pathway rsw01100
Organism: Rickettsia slovaca D-CWPP (Prokaryotes > Bacteria > Alphaproteobacteria > Rickettsia)
Derived from the reference map by orthology, which does not show that the pathway is active here.
Class: Pathway map

[Fatty acid biosynthesis, elongation (module M00083, complete in this genome)]
1) Acetyl-[acyl-carrier protein] + Malonyl-[acyl-carrier protein] <=> Acetoacetyl-[acp]. Acetyl-[acyl-carrier protein] + Malonyl-[acyl-carrier protein] <=> Acetoacetyl-[acp] + CO2 + Acyl-carrier protein (R04355, EC 2.3.1.179). Catalysed by 3-oxoacyl-[acyl-carrier-protein] synthase II: MC3_06600.
2) Acetoacetyl-[acp] <=> (3R)-3-Hydroxybutanoyl-[acyl-carrier protein]. (3R)-3-Hydroxybutanoyl-[acyl-carrier protein] + NADP+ <=> Acetoacetyl-[acp] + NADPH + H+ (R04533, EC 1.1.1.100). Catalysed by 3-oxoacyl-[acyl-carrier protein] reductase: fabG (MC3_06590).
3) (3R)-3-Hydroxybutanoyl-[acyl-carrier protein] <=> But-2-enoyl-[acyl-carrier protein]. (3R)-3-Hydroxybutanoyl-[acyl-carrier protein] <=> But-2-enoyl-[acyl-carrier protein] + H2O (R04428, EC 4.2.1.59). Catalysed by 3-hydroxyacyl-[acyl-carrier-protein] dehydratase: fabZ (MC3_00045).
4) But-2-enoyl-[acyl-carrier protein] <=> Butyryl-[acp]. Butyryl-[acp] + NAD+ <=> But-2-enoyl-[acyl-carrier protein] + NADH + H+ (R04429, EC 1.3.1.9). Catalysed by enoyl-[acyl-carrier protein] reductase I: MC3_02820. Alternatively: Butyryl-[acp] + NADP+ <=> But-2-enoyl-[acyl-carrier protein] + NADPH + H+ (R04430, EC 1.3.1.10). Catalysed by enoyl-[acyl-carrier protein] reductase I: MC3_02820.
5) Butyryl-[acp] + Malonyl-[acyl-carrier protein] <=> 3-Oxohexanoyl-[acp]. Butyryl-[acp] + Malonyl-[acyl-carrier protein] <=> 3-Oxohexanoyl-[acp] + CO2 + Acyl-carrier protein (R04952, EC 2.3.1.179). Catalysed by 3-oxoacyl-[acyl-carrier-protein] synthase II: MC3_06600.
6) 3-Oxohexanoyl-[acp] <=> (3R)-3-Hydroxyhexanoyl-[acyl-carrier protein]. (3R)-3-Hydroxyhexanoyl-[acyl-carrier protein] + NADP+ <=> 3-Oxohexanoyl-[acp] + NADPH + H+ (R04953, EC 1.1.1.100). Catalysed by 3-oxoacyl-[acyl-carrier protein] reductase: fabG.
7) (3R)-3-Hydroxyhexanoyl-[acyl-carrier protein] <=> trans-Hex-2-enoyl-[acp]. (3R)-3-Hydroxyhexanoyl-[acyl-carrier protein] <=> trans-Hex-2-enoyl-[acp] + H2O (R04954, EC 4.2.1.59). Catalysed by 3-hydroxyacyl-[acyl-carrier-protein] dehydratase: fabZ.
8) trans-Hex-2-enoyl-[acp] <=> Hexanoyl-[acp]. Hexanoyl-[acp] + NAD+ <=> trans-Hex-2-enoyl-[acp] + NADH + H+ (R04955, EC 1.3.1.9). Catalysed by enoyl-[acyl-carrier protein] reductase I: MC3_02820. Alternatively: Hexanoyl-[acp] + NADP+ <=> trans-Hex-2-enoyl-[acp] + NADPH + H+ (R04956, EC 1.3.1.10). Catalysed by enoyl-[acyl-carrier protein] reductase I: MC3_02820.
9) Hexanoyl-[acp] + Malonyl-[acyl-carrier protein] <=> 3-Oxooctanoyl-[acp]. Hexanoyl-[acp] + Malonyl-[acyl-carrier protein] <=> 3-Oxooctanoyl-[acp] + CO2 + Acyl-carrier protein (R04957, EC 2.3.1.179). Catalysed by 3-oxoacyl-[acyl-carrier-protein] synthase II: MC3_06600.
10) 3-Oxooctanoyl-[acp] <=> (3R)-3-Hydroxyoctanoyl-[acyl-carrier protein]. (3R)-3-Hydroxyoctanoyl-[acyl-carrier protein] + NADP+ <=> 3-Oxooctanoyl-[acp] + NADPH + H+ (R04536, EC 1.1.1.100). Catalysed by 3-oxoacyl-[acyl-carrier protein] reductase: fabG.
11) (3R)-3-Hydroxyoctanoyl-[acyl-carrier protein] <=> trans-Oct-2-enoyl-[acp]. (3R)-3-Hydroxyoctanoyl-[acyl-carrier protein] <=> trans-Oct-2-enoyl-[acp] + H2O (R04537, EC 4.2.1.59). Catalysed by 3-hydroxyacyl-[acyl-carrier-protein] dehydratase: fabZ.
12) trans-Oct-2-enoyl-[acp] <=> Octanoyl-[acp]. Octanoyl-[acp] + NAD+ <=> trans-Oct-2-enoyl-[acp] + NADH + H+ (R04958, EC 1.3.1.9). Catalysed by enoyl-[acyl-carrier protein] reductase I: MC3_02820. Alternatively: Octanoyl-[acp] + NADP+ <=> trans-Oct-2-enoyl-[acp] + NADPH + H+ (R04959, EC 1.3.1.10). Catalysed by enoyl-[acyl-carrier protein] reductase I: MC3_02820.
13) Octanoyl-[acp] + Malonyl-[acyl-carrier protein] <=> 3-Oxodecanoyl-[acp]. Octanoyl-[acp] + Malonyl-[acyl-carrier protein] <=> 3-Oxodecanoyl-[acp] + CO2 + Acyl-carrier protein (R04960, EC 2.3.1.179). Catalysed by 3-oxoacyl-[acyl-carrier-protein] synthase II: MC3_06600.
14) 3-Oxodecanoyl-[acp] <=> (3R)-3-Hydroxydecanoyl-[acyl-carrier protein]. (3R)-3-Hydroxydecanoyl-[acyl-carrier protein] + NADP+ <=> 3-Oxodecanoyl-[acp] + NADPH (R04534, EC 1.1.1.100). Catalysed by 3-oxoacyl-[acyl-carrier protein] reductase: fabG.
15) (3R)-3-Hydroxydecanoyl-[acyl-carrier protein] <=> trans-Dec-2-enoyl-[acp]. (3R)-3-Hydroxydecanoyl-[acyl-carrier protein] <=> trans-Dec-2-enoyl-[acp] + H2O (R04535, EC 4.2.1.59). Catalysed by 3-hydroxyacyl-[acyl-carrier-protein] dehydratase: fabZ.
16) trans-Dec-2-enoyl-[acp] <=> Decanoyl-[acp]. Decanoyl-[acp] + NAD+ <=> trans-Dec-2-enoyl-[acp] + NADH + H+ (R04961, EC 1.3.1.9). Catalysed by enoyl-[acyl-carrier protein] reductase I: MC3_02820. Alternatively: Decanoyl-[acp] + NADP+ <=> trans-Dec-2-enoyl-[acp] + NADPH + H+ (R04962, EC 1.3.1.10). Catalysed by enoyl-[acyl-carrier protein] reductase I: MC3_02820.
17) Decanoyl-[acp] + Malonyl-[acyl-carrier protein] <=> 3-Oxododecanoyl-[acp]. Decanoyl-[acp] + Malonyl-[acyl-carrier protein] <=> 3-Oxododecanoyl-[acp] + CO2 + Acyl-carrier protein (R04963, EC 2.3.1.179). Catalysed by 3-oxoacyl-[acyl-carrier-protein] synthase II: MC3_06600.
18) 3-Oxododecanoyl-[acp] <=> (3R)-3-Hydroxydodecanoyl-[acyl-carrier protein]. (3R)-3-Hydroxydodecanoyl-[acyl-carrier protein] + NADP+ <=> 3-Oxododecanoyl-[acp] + NADPH + H+ (R04964, EC 1.1.1.100). Catalysed by 3-oxoacyl-[acyl-carrier protein] reductase: fabG.
19) (3R)-3-Hydroxydodecanoyl-[acyl-carrier protein] <=> trans-Dodec-2-enoyl-[acp]. (3R)-3-Hydroxydodecanoyl-[acyl-carrier protein] <=> trans-Dodec-2-enoyl-[acp] + H2O (R04965, EC 4.2.1.59). Catalysed by 3-hydroxyacyl-[acyl-carrier-protein] dehydratase: fabZ.
20) trans-Dodec-2-enoyl-[acp] <=> Dodecanoyl-[acyl-carrier protein]. Dodecanoyl-[acyl-carrier protein] + NAD+ <=> trans-Dodec-2-enoyl-[acp] + NADH + H+ (R04724, EC 1.3.1.9). Catalysed by enoyl-[acyl-carrier protein] reductase I: MC3_02820. Alternatively: Dodecanoyl-[acyl-carrier protein] + NADP+ <=> trans-Dodec-2-enoyl-[acp] + NADPH + H+ (R04725, EC 1.3.1.10). Catalysed by enoyl-[acyl-carrier protein] reductase I: MC3_02820.
21) Dodecanoyl-[acyl-carrier protein] + Malonyl-[acyl-carrier protein] <=> 3-Oxotetradecanoyl-[acp]. Dodecanoyl-[acyl-carrier protein] + Malonyl-[acyl-carrier protein] <=> 3-Oxotetradecanoyl-[acp] + CO2 + Acyl-carrier protein (R04726, EC 2.3.1.179). Catalysed by 3-oxoacyl-[acyl-carrier-protein] synthase II: MC3_06600.
22) 3-Oxotetradecanoyl-[acp] <=> (3R)-3-Hydroxytetradecanoyl-[acyl-carrier protein]. (3R)-3-Hydroxytetradecanoyl-[acyl-carrier protein] + NADP+ <=> 3-Oxotetradecanoyl-[acp] + NADPH + H+ (R04566, EC 1.1.1.100). Catalysed by 3-oxoacyl-[acyl-carrier protein] reductase: fabG.
23) (3R)-3-Hydroxytetradecanoyl-[acyl-carrier protein] <=> trans-Tetradec-2-enoyl-[acp]. (3R)-3-Hydroxytetradecanoyl-[acyl-carrier protein] <=> trans-Tetradec-2-enoyl-[acp] + H2O (R04568, EC 4.2.1.59). Catalysed by 3-hydroxyacyl-[acyl-carrier-protein] dehydratase: fabZ.
24) trans-Tetradec-2-enoyl-[acp] <=> Tetradecanoyl-[acp]. Tetradecanoyl-[acp] + NAD+ <=> trans-Tetradec-2-enoyl-[acp] + NADH + H+ (R04966, EC 1.3.1.9). Catalysed by enoyl-[acyl-carrier protein] reductase I: MC3_02820. Alternatively: Tetradecanoyl-[acp] + NADP+ <=> trans-Tetradec-2-enoyl-[acp] + NADPH + H+ (R04967, EC 1.3.1.10). Catalysed by enoyl-[acyl-carrier protein] reductase I: MC3_02820.
25) Tetradecanoyl-[acp] + Malonyl-[acyl-carrier protein] <=> 3-Oxohexadecanoyl-[acp]. Tetradecanoyl-[acp] + Malonyl-[acyl-carrier protein] <=> 3-Oxohexadecanoyl-[acp] + CO2 + Acyl-carrier protein (R04968, EC 2.3.1.179). Catalysed by 3-oxoacyl-[acyl-carrier-protein] synthase II: MC3_06600.
26) 3-Oxohexadecanoyl-[acp] <=> (3R)-3-Hydroxypalmitoyl-[acyl-carrier protein]. (3R)-3-Hydroxypalmitoyl-[acyl-carrier protein] + NADP+ <=> 3-Oxohexadecanoyl-[acp] + NADPH + H+ (R04543, EC 1.1.1.100). Catalysed by 3-oxoacyl-[acyl-carrier protein] reductase: fabG.
27) (3R)-3-Hydroxypalmitoyl-[acyl-carrier protein] <=> trans-Hexadec-2-enoyl-[acp]. (3R)-3-Hydroxypalmitoyl-[acyl-carrier protein] <=> trans-Hexadec-2-enoyl-[acp] + H2O (R04544, EC 4.2.1.59). Catalysed by 3-hydroxyacyl-[acyl-carrier-protein] dehydratase: fabZ.
28) trans-Hexadec-2-enoyl-[acp] <=> Hexadecanoyl-[acp]. Hexadecanoyl-[acp] + NAD+ <=> trans-Hexadec-2-enoyl-[acp] + NADH + H+ (R04969, EC 1.3.1.9). Catalysed by enoyl-[acyl-carrier protein] reductase I: MC3_02820. Alternatively: Hexadecanoyl-[acp] + NADP+ <=> trans-Hexadec-2-enoyl-[acp] + NADPH + H+ (R04970, EC 1.3.1.10). Catalysed by enoyl-[acyl-carrier protein] reductase I: MC3_02820.

[Citrate cycle (TCA cycle, Krebs cycle) (module M00009, complete in this genome)]
1) Acetyl-CoA + Oxaloacetate <=> Citrate. Citrate + CoA <=> Acetyl-CoA + H2O + Oxaloacetate (R00351, EC 2.3.3.1). Catalysed by citrate synthase: gltA (MC3_07245).
2) Citrate <=> Isocitrate. Citrate <=> cis-Aconitate + H2O (R01325, EC 4.2.1.3). Catalysed by aconitate hydratase A / 2-methylisocitrate dehydratase: MC3_06830. Then: Isocitrate <=> cis-Aconitate + H2O (R01900, EC 4.2.1.3). Catalysed by aconitate hydratase A / 2-methylisocitrate dehydratase: MC3_06830. Alternatively: Citrate <=> Isocitrate (R01324, EC 4.2.1.3). Catalysed by aconitate hydratase A / 2-methylisocitrate dehydratase: MC3_06830.
3) Isocitrate <=> 2-Oxoglutarate. Isocitrate + NADP+ <=> Oxalosuccinate + NADPH + H+ (R01899, EC 1.1.1.42). Catalysed by isocitrate dehydrogenase: MC3_02020. Then: Oxalosuccinate <=> 2-Oxoglutarate + CO2 (R00268, EC 1.1.1.42). Catalysed by isocitrate dehydrogenase: MC3_02020. Alternatively: Isocitrate + NADP+ <=> 2-Oxoglutarate + CO2 + NADPH + H+ (R00267, EC 1.1.1.42). Catalysed by isocitrate dehydrogenase: MC3_02020.
4) 2-Oxoglutarate + Enzyme N6-(lipoyl)lysine => [Dihydrolipoyllysine-residue succinyltransferase] S-succinyldihydrolipoyllysine. 2-Oxoglutarate + Thiamin diphosphate <=> 3-Carboxy-1-hydroxypropyl-ThPP + CO2 (R00621, EC 1.2.4.2). Catalysed by 2-oxoglutarate dehydrogenase E1 component: sucA (MC3_01325). Then: 3-Carboxy-1-hydroxypropyl-ThPP + Enzyme N6-(lipoyl)lysine <=> [Dihydrolipoyllysine-residue succinyltransferase] S-succinyldihydrolipoyllysine + Thiamin diphosphate (R03316, EC 1.2.4.2). Catalysed by 2-oxoglutarate dehydrogenase E1 component: sucA. Alternatively: 2-Oxoglutarate + Enzyme N6-(lipoyl)lysine <=> [Dihydrolipoyllysine-residue succinyltransferase] S-succinyldihydrolipoyllysine + CO2 (R01700, EC 1.2.4.2). Catalysed by 2-oxoglutarate dehydrogenase E1 component: sucA.
5) [Dihydrolipoyllysine-residue succinyltransferase] S-succinyldihydrolipoyllysine => Succinyl-CoA + Enzyme N6-(dihydrolipoyl)lysine. Succinyl-CoA + Enzyme N6-(dihydrolipoyl)lysine <=> CoA + [Dihydrolipoyllysine-residue succinyltransferase] S-succinyldihydrolipoyllysine (R02570, EC 2.3.1.61). Catalysed by 2-oxoglutarate dehydrogenase E2 component (dihydrolipoamide succinyltransferase): MC3_01320.
6) Enzyme N6-(dihydrolipoyl)lysine <=> Enzyme N6-(lipoyl)lysine. Enzyme N6-(dihydrolipoyl)lysine + NAD+ <=> Enzyme N6-(lipoyl)lysine + NADH + H+ (R07618, EC 1.8.1.4). Catalysed by dihydrolipoyl dehydrogenase: MC3_04300, MC3_06860.
7) Succinyl-CoA <=> Succinate. ATP + Succinate + CoA <=> ADP + Orthophosphate + Succinyl-CoA (R00405, EC 6.2.1.5). Catalysed by succinyl-CoA synthetase alpha subunit: MC3_03370; succinyl-CoA synthetase beta subunit: sucC (MC3_03375).
8) Succinate <=> Fumarate. Quinone + Succinate <=> Hydroquinone + Fumarate (R02164, EC 1.3.5.1). Catalysed by succinate dehydrogenase flavoprotein subunit: sdhA (MC3_00990); succinate dehydrogenase iron-sulfur subunit: sdhB (MC3_00420); succinate dehydrogenase cytochrome b subunit: MC3_00975; succinate dehydrogenase membrane anchor subunit: MC3_00985.
9) Fumarate <=> (S)-Malate. (S)-Malate <=> Fumarate + H2O (R01082, EC 4.2.1.2). Catalysed by fumarate hydratase, class II: fumC (MC3_05635).
10) (S)-Malate <=> Oxaloacetate. (S)-Malate + NAD+ <=> Oxaloacetate + NADH + H+ (R00342, EC 1.1.1.37). Catalysed by malate dehydrogenase: MC3_02965.

[Deoxyribonucleotide biosynthesis, ADP/GDP/CDP/UDP => dATP/dGTP/dCTP/dUTP (module M00053, complete in this genome)]
1) ADP <=> dADP. dADP + Thioredoxin disulfide + H2O <=> Thioredoxin + ADP (R02017, EC 1.17.4.1). Catalysed by ribonucleoside-diphosphate reductase alpha chain: MC3_03650; ribonucleoside-diphosphate reductase beta chain: nrdF (MC3_03670).
2) dADP <=> dATP. ATP + dADP <=> ADP + dATP (R01137, EC 2.7.4.6). Catalysed by nucleoside-diphosphate kinase: ndk (MC3_00510).
3) New starting compound: GDP <=> dGDP. dGDP + Thioredoxin disulfide + H2O <=> GDP + Thioredoxin (R02019, EC 1.17.4.1). Catalysed by ribonucleoside-diphosphate reductase alpha chain: MC3_03650; ribonucleoside-diphosphate reductase beta chain: nrdF.
4) dGDP <=> dGTP. ATP + dGDP <=> ADP + dGTP (R01857, EC 2.7.4.6). Catalysed by nucleoside-diphosphate kinase: ndk.
5) New starting compound: CDP <=> dCDP. dCDP + Thioredoxin disulfide + H2O <=> Thioredoxin + CDP (R02024, EC 1.17.4.1). Catalysed by ribonucleoside-diphosphate reductase alpha chain: MC3_03650; ribonucleoside-diphosphate reductase beta chain: nrdF.
6) dCDP <=> dCTP. ATP + dCDP <=> ADP + dCTP (R02326, EC 2.7.4.6). Catalysed by nucleoside-diphosphate kinase: ndk.
7) New starting compound: UDP <=> dUDP. dUDP + Thioredoxin disulfide + H2O <=> Thioredoxin + UDP (R02018, EC 1.17.4.1). Catalysed by ribonucleoside-diphosphate reductase alpha chain: MC3_03650; ribonucleoside-diphosphate reductase beta chain: nrdF.
8) dUDP <=> dUTP. ATP + dUDP <=> ADP + dUTP (R02331, EC 2.7.4.6). Catalysed by nucleoside-diphosphate kinase: ndk.

[PreQ1 biosynthesis, GTP => 7-Aminomethyl-7-deazaguanine (module M00988, complete in this genome)]
1) GTP <=> Formamidopyrimidine nucleoside triphosphate. GTP + H2O <=> Formamidopyrimidine nucleoside triphosphate (R00428, EC 3.5.4.16). Catalysed by GTP cyclohydrolase IA: folE (MC3_03010).
2) Formamidopyrimidine nucleoside triphosphate <=> 2,5-Diaminopyrimidine nucleoside triphosphate. Formamidopyrimidine nucleoside triphosphate + H2O <=> 2,5-Diaminopyrimidine nucleoside triphosphate + Formate (R05046, EC 3.5.4.16). Catalysed by GTP cyclohydrolase IA: folE.
3) 2,5-Diaminopyrimidine nucleoside triphosphate <=> 2,5-Diamino-6-(5'-triphosphoryl-3',4'-trihydroxy-2'-oxopentyl)-amino-4-oxopyrimidine (R05048, EC 3.5.4.16). Catalysed by GTP cyclohydrolase IA: folE.
4) 2,5-Diamino-6-(5'-triphosphoryl-3',4'-trihydroxy-2'-oxopentyl)-amino-4-oxopyrimidine <=> 7,8-Dihydroneopterin 3'-triphosphate. 7,8-Dihydroneopterin 3'-triphosphate + H2O <=> 2,5-Diamino-6-(5'-triphosphoryl-3',4'-trihydroxy-2'-oxopentyl)-amino-4-oxopyrimidine (R04639, EC 3.5.4.16). Catalysed by GTP cyclohydrolase IA: folE.
5) 7,8-Dihydroneopterin 3'-triphosphate <=> 6-Carboxy-5,6,7,8-tetrahydropterin. 7,8-Dihydroneopterin 3'-triphosphate + H2O <=> 6-Carboxy-5,6,7,8-tetrahydropterin + Acetaldehyde + Triphosphate (R09959, EC 4.1.2.50). Catalysed by 6-pyruvoyltetrahydropterin/6-carboxytetrahydropterin synthase: MC3_01315.
6) 6-Carboxy-5,6,7,8-tetrahydropterin <=> 7-Carboxy-7-carbaguanine. 6-Carboxy-5,6,7,8-tetrahydropterin <=> 7-Carboxy-7-carbaguanine + Ammonia (R10002, EC 4.3.99.3). Catalysed by 7-carboxy-7-deazaguanine synthase: MC3_05190.
7) 7-Carboxy-7-carbaguanine <=> 7-Cyano-7-carbaguanine. 2 ATP + Ammonia + 7-Carboxy-7-carbaguanine <=> 2 AMP + 2 Diphosphate + 7-Cyano-7-carbaguanine (R09978, EC 6.3.4.20). Catalysed by 7-cyano-7-deazaguanine synthase: MC3_06130.
8) 7-Cyano-7-carbaguanine <=> 7-Aminomethyl-7-carbaguanine. 7-Aminomethyl-7-carbaguanine + 2 NADP+ <=> 7-Cyano-7-carbaguanine + 2 NADPH + 2 H+ (R07605, EC 1.7.1.13). Catalysed by 7-cyano-7-deazaguanine reductase: queF (MC3_00625).

[Pyrimidine deoxyribonucleotide biosynthesis, UDP => dTTP (module M00938, complete in this genome)]
1) UDP <=> dUDP. Reaction R02018 (MC3_03650, nrdF), as in step 7 of module M00053.
2) dUDP <=> dUTP. Reaction R02331 (ndk), as in step 8 of module M00053.
3) dUTP <=> dUMP. dUTP + H2O <=> dUMP + Diphosphate (R02100, EC 3.6.1.23). Catalysed by dUTP diphosphatase: dut (MC3_03105).
4) dUMP <=> dTMP. 5,10-Methylenetetrahydrofolate + dUMP + NADPH + H+ <=> Tetrahydrofolate + dTMP + NADP+ (R06613, EC 2.1.1.148). Catalysed by thymidylate synthase (FAD): thyX (MC3_02320).
5) dTMP <=> dTDP. ATP + dTMP <=> ADP + dTDP (R02094, EC 2.7.4.9). Catalysed by dTMP kinase: tmk (MC3_05875).
6) dTDP <=> dTTP. ATP + dTDP <=> ADP + dTTP (R02093, EC 2.7.4.6). Catalysed by nucleoside-diphosphate kinase: ndk.

[Pyrimidine ribonucleotide biosynthesis, UMP => UDP/UTP,CDP/CTP (module M00052, complete in this genome)]
1) UMP <=> UDP. ATP + UMP <=> ADP + UDP (R00158, EC 2.7.4.22). Catalysed by uridylate kinase: pyrH (MC3_01135).
2) UDP <=> UTP. ATP + UDP <=> ADP + UTP (R00156, EC 2.7.4.6). Catalysed by nucleoside-diphosphate kinase: ndk.
3) UTP <=> CTP. ATP + UTP + Ammonia <=> ADP + Orthophosphate + CTP (R00571, EC 6.3.4.2). Catalysed by CTP synthase: pyrG (MC3_02990). Alternatively: ATP + UTP + L-Glutamine + H2O <=> ADP + Orthophosphate + CTP + L-Glutamate (R00573, EC 6.3.4.2). Catalysed by CTP synthase: pyrG.
4) CTP <=> CDP. ATP + CDP <=> ADP + CTP (R00570, EC 2.7.4.6). Catalysed by nucleoside-diphosphate kinase: ndk.

[Lipoic acid biosynthesis, plants and bacteria, octanoyl-ACP => dihydrolipoyl-E2/H (module M00881, complete in this genome)]
1) Octanoyl-[acp] <=> [Lipoyl-carrier protein E2]-N6-octanoyl-L-lysine. Octanoyl-[acp] + Lipoyl-carrier protein E2 <=> [Lipoyl-carrier protein E2]-N6-octanoyl-L-lysine + Acyl-carrier protein (R12427, EC 2.3.1.181). Catalysed by lipoyl(octanoyl) transferase: MC3_07545.
2) [Lipoyl-carrier protein E2]-N6-octanoyl-L-lysine <=> Enzyme N6-(dihydrolipoyl)lysine. [Lipoyl-carrier protein E2]-N6-octanoyl-L-lysine + [Fe-S] cluster scaffold protein carrying a [4Fe-4S]2+ cluster + 2 S-Adenosyl-L-methionine + 2 Reduced [2Fe-2S] ferredoxin + 8 H+ <=> Enzyme N6-(dihydrolipoyl)lysine + [Fe-S] cluster scaffold protein + 2 Hydrogen sulfide + 4 Fe2+ + 2 L-Methionine + 2 5'-Deoxyadenosine + 2 Oxidized [2Fe-2S] ferredoxin (R12423, EC 2.8.1.8). Catalysed by lipoyl synthase: MC3_06420.
3) From the substrate of step 1: Octanoyl-[acp] <=> [Glycine cleavage system H]-N6-octanoyl-L-lysine. Octanoyl-[acp] + Glycine cleavage system H <=> [Glycine cleavage system H]-N6-octanoyl-L-lysine + Acyl-carrier protein (R12428, EC 2.3.1.181). Catalysed by lipoyl(octanoyl) transferase: MC3_07545.
4) [Glycine cleavage system H]-N6-octanoyl-L-lysine <=> Dihydrolipoylprotein. [Glycine cleavage system H]-N6-octanoyl-L-lysine + [Fe-S] cluster scaffold protein carrying a [4Fe-4S]2+ cluster + 2 S-Adenosyl-L-methionine + 2 Reduced [2Fe-2S] ferredoxin + 8 H+ <=> Dihydrolipoylprotein + [Fe-S] cluster scaffold protein + 2 Hydrogen sulfide + 4 Fe2+ + 2 L-Methionine + 2 5'-Deoxyadenosine + 2 Oxidized [2Fe-2S] ferredoxin (R12424, EC 2.8.1.8). Catalysed by lipoyl synthase: MC3_06420.

[Phosphatidylethanolamine (PE) biosynthesis, PA => PS => PE (module M00093, complete in this genome)]
1) Phosphatidate <=> CDP-diacylglycerol. CTP + Phosphatidate <=> Diphosphate + CDP-diacylglycerol (R01799, EC 2.7.7.41). Catalysed by phosphatidate cytidylyltransferase: MC3_03330.
2) CDP-diacylglycerol <=> Phosphatidylserine. CDP-diacylglycerol + L-Serine <=> CMP + Phosphatidylserine (R01800, EC 2.7.8.8). Catalysed by CDP-diacylglycerol---serine O-phosphatidyltransferase: MC3_01880.
3) Phosphatidylserine <=> Phosphatidylethanolamine. Phosphatidylserine <=> Phosphatidylethanolamine + CO2 (R02055, EC 4.1.1.65). Catalysed by phosphatidylserine decarboxylase: MC3_01875.

[CAM (Crassulacean acid metabolism), light (module M00169, complete in this genome)]
1) (S)-Malate <=> Pyruvate + CO2. (S)-Malate + NADP+ <=> Pyruvate + CO2 + NADPH + H+ (R00216, EC 1.1.1.40). Catalysed by malate dehydrogenase (oxaloacetate-decarboxylating)(NADP+): MC3_02900.
2) Pyruvate <=> Phosphoenolpyruvate. ATP + Pyruvate + Orthophosphate <=> AMP + Phosphoenolpyruvate + Diphosphate (R00206, EC 2.7.9.1). Catalysed by pyruvate, orthophosphate dikinase: MC3_03810.

[KDO2-lipid A biosynthesis, Raetz pathway, LpxL-LpxM type (module M00060, partly present)]
1) UDP-N-acetyl-alpha-D-glucosamine <=> UDP-3-O-(3-hydroxytetradecanoyl)-N-acetylglucosamine. (3R)-3-Hydroxytetradecanoyl-[acyl-carrier protein] + UDP-N-acetyl-alpha-D-glucosamine <=> Acyl-carrier protein + UDP-3-O-(3-hydroxytetradecanoyl)-N-acetylglucosamine (R04567, EC 2.3.1.129). Catalysed by UDP-N-acetylglucosamine acyltransferase: MC3_00040.
2) UDP-3-O-(3-hydroxytetradecanoyl)-N-acetylglucosamine <=> UDP-3-O-(3-hydroxytetradecanoyl)-D-glucosamine. UDP-3-O-(3-hydroxytetradecanoyl)-N-acetylglucosamine + H2O <=> UDP-3-O-(3-hydroxytetradecanoyl)-D-glucosamine + Acetate (R04587, EC 3.5.1.108). Catalysed by UDP-3-O-[3-hydroxymyristoyl] N-acetylglucosamine deacetylase: lpxC (MC3_01950).
3) UDP-3-O-(3-hydroxytetradecanoyl)-D-glucosamine <=> UDP-2,3-bis(3-hydroxytetradecanoyl)glucosamine. UDP-3-O-(3-hydroxytetradecanoyl)-D-glucosamine + (3R)-3-Hydroxytetradecanoyl-[acyl-carrier protein] <=> UDP-2,3-bis(3-hydroxytetradecanoyl)glucosamine + Acyl-carrier protein (R04550, EC 2.3.1.191). Catalysed by UDP-3-O-[3-hydroxymyristoyl] glucosamine N-acyltransferase: lpxD (MC3_00050).
4) UDP-2,3-bis(3-hydroxytetradecanoyl)glucosamine <=> Lipid X. UDP-2,3-bis(3-hydroxytetradecanoyl)glucosamine + H2O <=> UMP + Lipid X (R04549, EC 3.6.1.54). Catalysed by UDP-2,3-diacylglucosamine hydrolase: MC3_06240.
5) UDP-2,3-bis(3-hydroxytetradecanoyl)glucosamine + Lipid X <=> Lipid A disaccharide. UDP-2,3-bis(3-hydroxytetradecanoyl)glucosamine + Lipid X <=> UDP + Lipid A disaccharide (R04606, EC 2.4.1.182). Catalysed by lipid-A-disaccharide synthase: lpxB (MC3_02505).
6) Lipid A disaccharide <=> 2,3,2'3'-Tetrakis(3-hydroxytetradecanoyl)-D-glucosaminyl-1,6-beta-D-glucosamine 1,4'-bisphosphate. ATP + Lipid A disaccharide <=> ADP + 2,3,2'3'-Tetrakis(3-hydroxytetradecanoyl)-D-glucosaminyl-1,6-beta-D-glucosamine 1,4'-bisphosphate (R04657, EC 2.7.1.130). Catalysed by tetraacyldisaccharide 4'-kinase: lpxK (MC3_05985).
7) 2,3,2'3'-Tetrakis(3-hydroxytetradecanoyl)-D-glucosaminyl-1,6-beta-D-glucosamine 1,4'-bisphosphate <=> 3-Deoxy-D-manno-octulosonyl-lipid IV(A). 2,3,2'3'-Tetrakis(3-hydroxytetradecanoyl)-D-glucosaminyl-1,6-beta-D-glucosamine 1,4'-bisphosphate + CMP-3-deoxy-D-manno-octulosonate <=> 3-Deoxy-D-manno-octulosonyl-lipid IV(A) + CMP (R04658, EC 2.4.99.12). Catalysed by 3-deoxy-D-manno-octulosonic-acid transferase: MC3_00700.
8) 3-Deoxy-D-manno-octulosonyl-lipid IV(A) <=> KDO2-lipid IVA. 3-Deoxy-D-manno-octulosonyl-lipid IV(A) + CMP-3-deoxy-D-manno-octulosonate <=> KDO2-lipid IVA + CMP (R05074, EC 2.4.99.13). Catalysed by 3-deoxy-D-manno-octulosonic-acid transferase: MC3_00700.
9) KDO2-lipid IVA <=> Lauroyl-KDO2-lipid IV(A). Dodecanoyl-[acyl-carrier protein] + KDO2-lipid IVA <=> Lauroyl-KDO2-lipid IV(A) + Acyl-carrier protein (R05146, EC 2.3.1.241). Catalysed by Kdo2-lipid IVA lauroyltransferase/acyltransferase: MC3_05990.
10) Lauroyl-KDO2-lipid IV(A) <=> KDO2-lipid A. Reaction R05075. No gene is listed for this step.

[Lysine biosynthesis, succinyl-DAP pathway, aspartate => lysine (module M00016, partly present)]
1) L-Aspartate <=> 4-Phospho-L-aspartate. ATP + L-Aspartate <=> ADP + 4-Phospho-L-aspartate (R00480, EC 2.7.2.4). Catalysed by aspartate kinase: MC3_06500.
2) 4-Phospho-L-aspartate <=> L-Aspartate 4-semialdehyde. L-Aspartate 4-semialdehyde + Orthophosphate + NADP+ <=> 4-Phospho-L-aspartate + NADPH + H+ (R02291, EC 1.2.1.11). Catalysed by aspartate-semialdehyde dehydrogenase: MC3_02440.
3) L-Aspartate 4-semialdehyde <=> (2S,4S)-4-Hydroxy-2,3,4,5-tetrahydrodipicolinate. L-Aspartate 4-semialdehyde + Pyruvate <=> (2S,4S)-4-Hydroxy-2,3,4,5-tetrahydrodipicolinate + H2O (R10147, EC 4.3.3.7). Catalysed by 4-hydroxy-tetrahydrodipicolinate synthase: MC3_03355.
4) (2S,4S)-4-Hydroxy-2,3,4,5-tetrahydrodipicolinate <=> 2,3,4,5-Tetrahydrodipicolinate. 2,3,4,5-Tetrahydrodipicolinate + NAD+ + H2O <=> (2S,4S)-4-Hydroxy-2,3,4,5-tetrahydrodipicolinate + NADH + H+ (R04198, EC 1.17.1.8). Catalysed by 4-hydroxy-tetrahydrodipicolinate reductase: MC3_01090. Alternatively: 2,3,4,5-Tetrahydrodipicolinate + NADP+ + H2O <=> (2S,4S)-4-Hydroxy-2,3,4,5-tetrahydrodipicolinate + NADPH + H+ (R04199, EC 1.17.1.8). Catalysed by 4-hydroxy-tetrahydrodipicolinate reductase: MC3_01090.
